One subsystem of AGORA2 Bacteroides fragilis NCTC 9343, a genome-scale metabolic model of Bacteroides fragilis NCTC 9343, version 2.01: 16 reactions and 17 genes.

1. L-aspartate oxidase, EC 1.4.3.16
   L-aspartate + Water + O2 -> Hydrogen peroxide + Ammonium + Oxaloacetate  (cytosol)
   Genes: 6666666.58860.peg.21

2. L-aspartate oxidase, EC 1.4.3.16
   L-aspartate + O2 -> Hydrogen peroxide + proton + Iminoaspartate  (cytosol)
   Genes: 272559.17.22.peg

3. quinolinate synthase, EC 4.1.99.-
   Dihydroxyacetone phosphate + Iminoaspartate -> 2 Water + hydrogenphosphate + quinolinate(2-)  (cytosol)
   Genes: 272559.17.4494.peg

4. Nicotinate-Nucleotide Diphosphorylase (Carboxylating), EC 2.4.2.19
   2 proton + 5-Phospho-alpha-D-ribose 1-diphosphate + quinolinate(2-) -> Carbon dioxide + Nicotinate D-ribonucleotide + Diphosphate  (cytosol)
   Genes: 272559.17.1370.peg

5. Nicotinate-Nucleotide Adenylyltransferase, EC 2.7.7.1, 2.7.7.18
   ATP + proton + Nicotinate D-ribonucleotide -> Deamino-NAD+ + Diphosphate  (cytosol)
   Genes: 272559.17.3570.peg

6. NAD synthase (nh3), EC 6.3.1.5, 6.3.5.1
   ATP + Deamino-NAD+ + Ammonium -> AMP + proton + Nicotinamide adenine dinucleotide + Diphosphate  (cytosol)
   Genes: 272559.17.3051.peg

7. NAD Synthase (Glutamine-Hydrolysing), EC 6.3.5.1
   ATP + Deamino-NAD+ + L-glutamine + Water -> AMP + L-glutamate + proton + Nicotinamide adenine dinucleotide + Diphosphate  (cytosol)
   Genes: 6666666.58860.peg.3135

8. Nicotinate-nucleotide dimethylbenzimidazole phosphoribosyltransferase, EC 2.4.2.21
   5,6-Dimethylbenzimidazole + Nicotinate D-ribonucleotide -> N1-(5-Phospho-alpha-D-ribosyl)-5,6-dimethylbenzimidazole + proton + Nicotinate  (cytosol)
   Genes: 6666666.58860.peg.2590

9. NAPRTase, EC 2.4.2.11
   proton + Nicotinate + 5-Phospho-alpha-D-ribose 1-diphosphate -> Nicotinate D-ribonucleotide + Diphosphate  (cytosol)
   Genes: 6666666.58860.peg.3485

10. Nicotinate D-Ribonucleotide Phosphohydrolase, EC 3.1.3.-, 3.1.3.5
   Water + Nicotinate D-ribonucleotide -> Nicotinate D-ribonucleoside + hydrogenphosphate  (cytosol)
   Genes: 6666666.58860.peg.514 or 6666666.58860.peg.2916 or 6666666.58860.peg.1890 or 6666666.58860.peg.515

11. Nicotinate D-Ribonucleoside Kinase, EC 2.7.1.173
   ATP + Nicotinate D-ribonucleoside -> ADP + proton + Nicotinate D-ribonucleotide  (cytosol)

12. nucleotide phosphatase, EC 2.4.2.1
   proton + Nicotinate + alpha-D-Ribose 1-phosphate <-> Nicotinate D-ribonucleoside + hydrogenphosphate  (cytosol)
   Genes: 6666666.58860.peg.1140 or 6666666.58860.peg.3419

13. L-aspartate oxidase, EC 1.4.3.16
   L-aspartate + FMN -> Reduced FMN + proton + Iminoaspartate  (cytosol)
   Genes: 6666666.58860.peg.22

14. NAD Kinase, EC 2.7.1.23
   ATP + Nicotinamide adenine dinucleotide -> ADP + proton + Nicotinamide adenine dinucleotide phosphate  (cytosol)
   Genes: 6666666.58860.peg.3923

15. NAD kinase (dTTP), EC 2.7.1.23
   dTTP + Nicotinamide adenine dinucleotide -> dTDP + proton + Nicotinamide adenine dinucleotide phosphate  (cytosol)
   Genes: 6666666.58860.peg.3923

16. Purine-Nucleoside Phosphorylase, EC 2.4.2.-, 2.4.2.1
   hydrogenphosphate + N-Ribosylnicotinamide <-> proton + Nicotinamide + alpha-D-Ribose 1-phosphate  (cytosol)
   Genes: 6666666.58860.peg.1140 or 6666666.58860.peg.3419

Subsystem: NAD metabolism